glycogen biosynthesis III (from alpha-maltose 1-phosphate) in Phytophthora infestans
Subsystem of 16bestgem Phytophthora infestans, a genome-scale metabolic model of Phytophthora infestans. It holds 4 reactions and 37 genes.

1. alpha-D-Glucose 1-phosphate 1,6-phosphomutase (PHOSPHOGLUCMUT-RXN)
   α-D-glucopyranose 1-phosphate <=> D-glucopyranose 6-phosphate  (cytosol)
   Genes: (PITG_19174T0) or (PITG_18414T0) or (PITG_11767T0) or (PITG_10254T0) or (PITG_10245T0 and PITG_10249T0) or (PITG_10245T0 and PITG_10249T0 and PITG_10254T0)

2. RXN-761
   ADP-α-D-glucose + D-glucopyranose 6-phosphate => α,α-trehalose 6-phosphate + ADP + H+  (cytosol)
   Genes: (PITG_01869T0 and PITG_21962T0 and PITG_02575T0 and PITG_09389T0) or (PITG_06828T0) or (PITG_15882T0) or (PITG_13727T0)

3. Trehalose-6-phosphate phosphohydrolase (TREHALOSEPHOSPHA-RXN)
   α,α-trehalose 6-phosphate + H2O => α,α-trehalose + phosphate  (cytosol)
   Genes: (PITG_01869T0 and PITG_21962T0 and PITG_02575T0 and PITG_09389T0) or (PITG_20927T0) or (PITG_15882T0) or (PITG_13727T0) or (PITG_02307T0) or (PITG_06828T0) or (PITG_12910T0 and PITG_21098T0 and PITG_09024T0 and PITG_21097T0 and PITG_20229T0 and PITG_13720T0) or (PITG_09389T0) or (PITG_21151T0 and PITG_11328T0 and PITG_21488T0 and PITG_04477T0 and PITG_12158T0 and PITG_17034T0 and PITG_11329T0 and PITG_22658T0 and PITG_11327T0 and PITG_12156T0 and PITG_12159T0 and PITG_17033T0) or (PITG_20653T0 and PITG_20406T0) or (PITG_01869T0 and PITG_21962T0) or (PITG_02575T0) or (PITG_13721T0)

4. RXN-18777
   a (1→4)-α-D-glucan => a GlgE-glycogen  (cytosol)
   Genes: PITG_23113T0